Cardiolipin Biosynthesis CL(18:1(9Z)/16:1(9Z)/18:4(6Z,9Z,12Z,15Z)/20:4(5Z,8Z,11Z,14Z)) (SMP0652198)

Organism: Rattus norvegicus
Category: Metabolite Pathway / Metabolic
Propagated by homology from S

Description
Cardiolipin (CL) is an important component of the inner mitochondrial membrane where it constitutes about 20% of the total lipid composition. It is essential for the optimal function of numerous enzymes that are involved in mitochondrial energy metabolism (Wikipedia). Cardiolipin biosynthesis occurs mainly in the mitochondria, but there also exists an alternative synthesis route for CDP-diacylglycerol that takes place in the endoplasmic reticulum. This second route may supplement this pathway. All membrane-localized enzymes are coloured dark green in the image. First, dihydroxyacetone phosphate (or glycerone phosphate) from glycolysis is used by the cytosolic enzyme glycerol-3-phosphate dehydrogenase [NAD(+)] to synthesize sn-glycerol 3-phosphate. Second, the mitochondrial outer membrane enzyme glycerol-3-phosphate acyltransferase esterifies an acyl-group to the sn-1 position of sn-glycerol 3-phosphate to form 1-acyl-sn-glycerol 3-phosphate (lysophosphatidic acid or LPA). Third, the enzyme 1-acyl-sn-glycerol-3-phosphate acyltransferase converts LPA into phosphatidic acid (PA or 1,2-diacyl-sn-glycerol 3-phosphate) by esterifying an acyl-group to the sn-2 position of the glycerol backbone. PA is then transferred to the inner mitochondrial membrane to continue cardiolipin synthesis. Fourth, magnesium-dependent phosphatidate cytidylyltransferase catalyzes the conversion of PA into CDP-diacylglycerol. Fifth, CDP-diacylglycerol--glycerol-3-phosphate 3-phosphatidyltransferase synthesizes phosphatidylglycerophosphate (PGP). Sixth, phosphatidylglycerophosphatase and protein-tyrosine phosphatase dephosphorylates PGP to form phosphatidylglycerol (PG). Last, cardiolipin synthase catalyzes the synthesis of cardiolipin by transferring a phosphatidyl group from a second CDP-diacylglycerol to PG. It requires a divalent metal cation cofactor.

References
PMID 15057822, PMID 22673903, PMID 15489334, PMID 15632090